Pathway: Cationic antimicrobial peptide (CAMP) resistance - Bradyrhizobium sp. I71
KEGG pathway brai01503
Organism: Bradyrhizobium sp. I71 (Prokaryotes > Bacteria > Alphaproteobacteria > Bradyrhizobium)
Derived from the reference map by orthology, which does not show that the pathway is active here.
Only part of this genome's gene assignments is listed here.
Class: Human Diseases > Drug resistance: antimicrobial

Interactions and regulation (reference wiring, genes placed by orthology)
* Key: -> activation, -| inhibition, => induced expression, =| repressed expression, --- binding, -+- dissociation, ..> indirect effect, -/- lost interaction, ... state change.
* FJV43_04900 [acrA]/FJV43_27995 [acrA]/FJV43_30500 [acrA] --- FJV43_10020 [acrB]
* lpxA -> KDO2-lipid A

Genes
* lpxA (FJV43_00045): UDP-N-acetylglucosamine acyltransferase [K00677; EC 2.3.1.129]
* FJV43_04900: efflux RND transporter periplasmic adaptor subunit [K03585]
* FJV43_27995: efflux RND transporter periplasmic adaptor subunit [K03585]
* FJV43_30500: efflux RND transporter periplasmic adaptor subunit [K03585]
* FJV43_10020: multidrug efflux RND transporter permease subunit [K18138]
